Phenylalanine metabolism - Streptococcus mutans GS-5 (serotype c)
KEGG pathway smut00360
Organism: Streptococcus mutans GS-5 (serotype c) (Prokaryotes > Bacteria > Bacilli > Streptococcus)
Projected from a reference pathway through KEGG orthologs, so not all of it need apply to this organism.
Class: Metabolism > Amino acid metabolism

Reactions
- Phenylpyruvate <=> L-Phenylalanine. L-Phenylalanine + 2-Oxoglutarate <=> Phenylpyruvate + L-Glutamate (R00694, EC 2.6.1.9). Catalysed by histidinol-phosphate aminotransferase: SMUGS5_05700.
- 2-Phenylacetamide => Phenylacetic acid. 2-Phenylacetamide + H2O <=> Phenylacetic acid + Ammonia (R02540, EC 3.5.1.4). Catalysed by amidase: SMUGS5_05405.
